Butanoate metabolism in Yarrowia lipolytica CLIB122
Subsystem of blankName (JBiaggi/GECKO), a genome-scale metabolic model of Yarrowia lipolytica CLIB122. It holds 3 reactions and 3 genes.

- succinic semialdehyde + H2O + NADP(+) + 0.674779 prot_Q6C0B4 => 2 H+_p+1 + NADPH + succinate in the cytoplasm. succinate-semialdehyde dehydrogenase (NADP), encoded by YALI0F26191g.
- H+_p+1 + L-glutamate + 0.286032 prot_Q6C2F2 => gamma-aminobutyrate + CO2 in the cytoplasm. glutamate decarboxylase, encoded by YALI0F08415g.
- gamma-aminobutyrate + 2-oxoglutarate + 1.59381 prot_Q6C5G6 => succinic semialdehyde + L-glutamate in the cytoplasm. 4-aminobutyrate transaminase, encoded by YALI0E18238g.

Genes: YALI0F26191g, YALI0F08415g, YALI0E18238g